The Consensus Genome-Scale Metabolic Model of Kluyveromyces marxianus (LabFisUFV/KmarxianusEthanol): Lysine biosynthesis
Organism: Kluyveromyces marxianus
12 reactions and 7 genes.

1. (1R,2S)-1-hydroxybutane-1,2,4-tricarboxylate:NAD+ oxidoreductase (decarboxylating) (r_0712), EC 1.1.1.87, 1.1.1.286
   homoisocitrate + NAD → 2-oxoadipic acid + CO2 + NADH  (cytoplasm)
   Genes: LYS12 [KLMA_80130]

2. L-2-aminoadipate:2-oxoglutarate aminotransferase (r_0717), EC 2.6.1.39
   2-oxoglutarate + L-2-aminoadipate ⇌ 2-oxoadipic acid + L-glutamate  (cytoplasm)
   Genes: KLMA_20431

3. N6-(L-1,3-Dicarboxypropyl)-L-lysine:NADP+ oxidoreductase (r_0718), EC 1.5.1.10
   H2O + L-saccharopine + NADP(+) ⇌ H+ + L-allysine + L-glutamate + NADPH  (cytoplasm)
   Genes: LYS9 [KLMA_40016]

4. (1R,2S)-1-hydroxybutane-1,2,4-tricarboxylate:NAD+ oxidoreductase (decarboxylating) (r_0713), EC 1.1.1.87, 1.1.1.286
   homoisocitrate + NAD → 2-oxoadipic acid + CO2 + NADH  (mitochondrion)
   Genes: LYS12 [KLMA_80130]

5. acetyl-CoA:2-oxoglutarate C-acetyltransferase (thioester-hydrolysing, carboxymethyl forming) (r_0715), EC 2.3.3.14
   2-oxoglutarate + acetyl-CoA + H2O → CoA + H+ + homocitrate  (mitochondrion)
   Genes: LYS21 [KLMA_10771] or LYS21 [KLMA_60493]

6. 2-Hydroxybutane-1,2,4-tricarboxylate hydro-lyase (r_0720)
   homocitrate ⇌ but-1-ene-1,2,4-tricarboxylic acid + H2O  (mitochondrion)
   Genes: LYS4 [KLMA_30527]

7. Homoisocitrate hydro-lyase (r_0721), EC 4.2.1.36
   homoisocitrate ⇌ but-1-ene-1,2,4-tricarboxylic acid + H2O  (mitochondrion)
   Genes: LYS4 [KLMA_30527]

8. N6-(L-1,3-Dicarboxypropyl)-L-lysine:NAD+ oxidoreductase (L-lysine-forming) (r_0716), EC 1.5.1.7
   H2O + L-saccharopine + NAD ⇌ 2-oxoglutarate + H+ + L-lysine + NADH  (cytoplasm)
   Genes: LYS1 [KLMA_40368]

9. acetyl-CoA:2-oxoglutarate C-acetyltransferase (thioester-hydrolysing, carboxymethyl forming) (r_0714), EC 2.3.3.14
   2-oxoglutarate + acetyl-CoA + H2O → CoA + H+ + homocitrate  (cytoplasm)
   Genes: LYS21 [KLMA_10771] or LYS21 [KLMA_60493]

10. L-2-aminoadipate-6-semialdehyde:NAD(P)+ 6-oxidoreductase; (r_0719), EC 1.2.1.31
   ATP + L-2-aminoadipate → diphosphate + L-2-aminoadipate adenylate  (cytoplasm)
   Genes: LYS2 [KLMA_80299]

11. L-2-Aminoadipate-6-semialdehyde:NAD(P)+ 6-oxidoreductase (r_0723), EC 1.2.1.31
   holo-Lys2 + L-2-aminoadipate adenylate ⇌ alpha-aminoadipoyl-S-acyl enzyme + AMP  (cytoplasm)
   Genes: LYS2 [KLMA_80299]

12. L-2-Aminoadipate-6-semialdehyde:NAD(P)+ 6-oxidoreductase (r_0722), EC 1.2.1.31
   alpha-aminoadipoyl-S-acyl enzyme + H+ + NADPH → holo-Lys2 + L-allysine + NADP(+)  (cytoplasm)
   Genes: LYS2 [KLMA_80299]

Genes: LYS12, LYS21, LYS1, KLMA_20431, LYS9, LYS2, LYS4